Folate Metabolism in an organism or community that the file does not name
Subsystem of lane122s000604_bin.2.o (franciscozorrilla/soil_auxo), a genome-scale metabolic model of an organism or community that the file does not name. It holds 9 reactions and 11 genes.
The model file names no subsystems; reactions are grouped by the subsystem or pathway that their identifiers have in BiGG, VMH, KEGG or MetaCyc, so a group may be only a fragment of its pathway.

1. Formate-tetrahydrofolate ligase, EC 6.3.4.3
   ATP + Formate + 5,6,7,8-Tetrahydrofolate → 10-Formyltetrahydrofolate + ADP + Phosphate  (cytosol)
   Genes: k141_197319_flag_1_multi_1_2265_len_2764_1 or k141_94568_flag_1_multi_1_0000_len_1698_3

2. Methenyltetrahydrofolate cyclohydrolase, EC 1.5.1.15, 3.5.4.9
   H2O + 5,10-Methenyltetrahydrofolate ⇌ 10-Formyltetrahydrofolate + H+  (cytosol)
   Genes: k141_306136_flag_1_multi_1_0000_len_4419_2 or k141_94568_flag_1_multi_1_0000_len_1698_3

3. Glycolaldehyde dehydrogenase, EC 1.2.1.21
   Glycolaldehyde + H2O + NAD+ → Glycolate + 2 H+ + NADH  (cytosol)
   Genes: k141_181757_flag_1_multi_1_0000_len_3049_2

4. Glycine Cleavage System, EC 1.4.4.2, 1.8.1.4, 2.1.2.10
   Glycine + NAD+ + 5,6,7,8-Tetrahydrofolate → CO2 + 5,10-Methylenetetrahydrofolate + NADH + Ammonium  (cytosol)
   Genes: k141_7907_flag_1_multi_2_2222_len_3539_1 or (k141_15245_flag_0_multi_2_0000_len_2978_3 and k141_302251_flag_1_multi_1_7784_len_2203_1 and k141_302251_flag_1_multi_1_7784_len_2203_2) or (k141_15245_flag_0_multi_2_0000_len_2978_2 and k141_15245_flag_0_multi_2_0000_len_2978_3 and k141_302251_flag_1_multi_1_7784_len_2203_1 and k141_302251_flag_1_multi_1_7784_len_2203_2)

5. Methylenetetrahydrofolate dehydrogenase (NADP), EC 1.5.1.5
   5,10-Methylenetetrahydrofolate + NADP+ ⇌ 5,10-Methenyltetrahydrofolate + NADPH  (cytosol)
   Genes: k141_306136_flag_1_multi_1_0000_len_4419_2 or k141_94568_flag_1_multi_1_0000_len_1698_3

6. Methylenetetrahydrofolate dehydrogenase  NAD, EC 1.5.1.15
   5,10-Methylenetetrahydrofolate + NAD+ → 5,10-Methenyltetrahydrofolate + NADH  (cytosol)
   Genes: k141_94568_flag_1_multi_1_0000_len_1698_3

7. 5 10 methylenetetrahydrofolatereductase  NADPH, EC 1.5.1.20
   2 H+ + 5,10-Methylenetetrahydrofolate + NADPH → 5-Methyltetrahydrofolate + NADP+  (cytosol)
   Genes: k141_359392_flag_1_multi_1_9043_len_3956_2

8. 2-amino-4-hydroxy-6-hydroxymethyldihydropteridine diphosphokinase
   2 Amino 4 hydroxy 6 hydroxymethyl 7 8 dihydropteridine + ATP → 2 Amino 4 hydroxy 6 hydroxymethyl 7 8 dihydropteridine diphosphate + AMP + H+  (cytosol)
   Genes: k141_232940_flag_1_multi_2_0000_len_2379_4

9. Dihydropteroate synthase, EC 2.5.1.15
   2 Amino 4 hydroxy 6 hydroxymethyl 7 8 dihydropteridine diphosphate + 4-Aminobenzoate → Dihydropteroate + Diphosphate  (cytosol)